Reactions with no subsystem in an organism or community that the file does not name
Subsystem of bin28.fa_assembly.RAST.mdl (vicru93/Community-scale-metabolic-modelling-in-AD), a genome-scale metabolic model of an organism or community that the file does not name. It holds 78 reactions and 218 genes.

1. FACOAL160(ISO), EC 6.2.1.3
   ATP + CoA + fa6 -> PPi + AMP + fa6coa  (cytosol)
   Genes: bin28.fa_assembly.RAST.CDS.452 and bin28.fa_assembly.RAST.CDS.887 and bin28.fa_assembly.RAST.CDS.887_mRNA and bin28.fa_assembly.RAST.CDS.452_mRNA

2. isopentadecanoyl-CDPdiacylglycerol:sn-glycerol-3-phosphate 3-phosphatidyltransferase, EC 2.7.8.5
   Glycerol-3-phosphate + CDP-1,2-diisopentadecanoylglycerol <-> CMP + Diisopentadecanoylphosphatidylglycerophosphate  (cytosol)
   Genes: bin28.fa_assembly.RAST.CDS.76_mRNA and bin28.fa_assembly.RAST.CDS.76

3. Gly-Phe aminopeptidase, EC 3.4.11.2
   H2O + Gly-Phe <-> Glycine + L-Phenylalanine  (cytosol)
   Genes: (bin28.fa_assembly.RAST.CDS.135_mRNA and bin28.fa_assembly.RAST.CDS.135) or (bin28.fa_assembly.RAST.CDS.931_mRNA and bin28.fa_assembly.RAST.CDS.931) or (bin28.fa_assembly.RAST.CDS.606_mRNA and bin28.fa_assembly.RAST.CDS.606)

4. aminopeptidase, EC 3.4.13.18
   H2O + L-alanylglycine <-> Glycine + L-Alanine  (cytosol)
   Genes: (bin28.fa_assembly.RAST.CDS.135_mRNA and bin28.fa_assembly.RAST.CDS.135) or (bin28.fa_assembly.RAST.CDS.931_mRNA and bin28.fa_assembly.RAST.CDS.931) or (bin28.fa_assembly.RAST.CDS.606_mRNA and bin28.fa_assembly.RAST.CDS.606)

5. Gly-Try aminopeptidase, EC 3.4.11.2
   H2O + Gly-Tyr <-> Glycine + L-Tyrosine  (cytosol)
   Genes: (bin28.fa_assembly.RAST.CDS.135_mRNA and bin28.fa_assembly.RAST.CDS.135) or (bin28.fa_assembly.RAST.CDS.931_mRNA and bin28.fa_assembly.RAST.CDS.931) or (bin28.fa_assembly.RAST.CDS.606_mRNA and bin28.fa_assembly.RAST.CDS.606)

6. aminopeptidase, EC 3.4.13.18
   H2O + Gly-Gln <-> Glycine + L-Glutamine  (cytosol)
   Genes: (bin28.fa_assembly.RAST.CDS.135_mRNA and bin28.fa_assembly.RAST.CDS.135) or (bin28.fa_assembly.RAST.CDS.931_mRNA and bin28.fa_assembly.RAST.CDS.931) or (bin28.fa_assembly.RAST.CDS.606_mRNA and bin28.fa_assembly.RAST.CDS.606)

7. Gly-Cys aminopeptidase, EC 3.4.11.2
   H2O + Gly-Cys <-> Glycine + L-Cysteine  (cytosol)
   Genes: (bin28.fa_assembly.RAST.CDS.135_mRNA and bin28.fa_assembly.RAST.CDS.135) or (bin28.fa_assembly.RAST.CDS.931_mRNA and bin28.fa_assembly.RAST.CDS.931) or (bin28.fa_assembly.RAST.CDS.606_mRNA and bin28.fa_assembly.RAST.CDS.606)

8. Protein synthesis (B. subtilis)
   0.388589 L-Glutamate + 27.685 H2O + 35.595 ATP + 0.904338 Glycine + 0.759012 L-Alanine + 0.506271 L-Lysine + 0.356206 L-Aspartate + 0.437557 L-Arginine + 0.388589 L-Glutamine + 0.318295 L-Serine + 0.226677 L-Methionine + 0.0837204 L-Tryptophan + 0.274066 L-Phenylalanine + 0.21404 L-Tyrosine + 0.135058 L-Cysteine + 0.665814 L-Leucine + 0.140587 L-Histidine + 0.326983 L-Proline + 0.356206 L-Asparagine + 0.624744 L-Valine + 0.374372 L-Threonine + 0.428869 L-Isoleucine -> Protein + 35.595 ADP + 35.595 Phosphate + 35.595 H+  (cytosol)
   Genes: bin28.fa_assembly.RAST.CDS.628_mRNA and bin28.fa_assembly.RAST.CDS.218 and bin28.fa_assembly.RAST.CDS.215 and bin28.fa_assembly.RAST.CDS.257 and bin28.fa_assembly.RAST.CDS.1129_mRNA and bin28.fa_assembly.RAST.CDS.1127 and bin28.fa_assembly.RAST.CDS.1125_mRNA and bin28.fa_assembly.RAST.CDS.621_mRNA and bin28.fa_assembly.RAST.CDS.381_mRNA and bin28.fa_assembly.RAST.CDS.277_mRNA and bin28.fa_assembly.RAST.CDS.621 and bin28.fa_assembly.RAST.CDS.273_mRNA and bin28.fa_assembly.RAST.CDS.475 and bin28.fa_assembly.RAST.CDS.914_mRNA and bin28.fa_assembly.RAST.CDS.445_mRNA and bin28.fa_assembly.RAST.CDS.701 and bin28.fa_assembly.RAST.CDS.1132 and bin28.fa_assembly.RAST.CDS.132 and bin28.fa_assembly.RAST.CDS.55_mRNA and bin28.fa_assembly.RAST.CDS.261 and bin28.fa_assembly.RAST.CDS.215_mRNA and bin28.fa_assembly.RAST.CDS.1129 and bin28.fa_assembly.RAST.CDS.390_mRNA and bin28.fa_assembly.RAST.CDS.916 and bin28.fa_assembly.RAST.CDS.131_mRNA and bin28.fa_assembly.RAST.CDS.1097 and bin28.fa_assembly.RAST.CDS.741_mRNA and bin28.fa_assembly.RAST.CDS.289_mRNA and bin28.fa_assembly.RAST.CDS.1133_mRNA and bin28.fa_assembly.RAST.CDS.520 and bin28.fa_assembly.RAST.CDS.521_mRNA and bin28.fa_assembly.RAST.CDS.1128_mRNA and bin28.fa_assembly.RAST.CDS.445 and bin28.fa_assembly.RAST.CDS.273 and bin28.fa_assembly.RAST.CDS.219 and bin28.fa_assembly.RAST.CDS.701_mRNA and bin28.fa_assembly.RAST.CDS.915 and bin28.fa_assembly.RAST.CDS.277 and bin28.fa_assembly.RAST.CDS.1130 and bin28.fa_assembly.RAST.CDS.186 and bin28.fa_assembly.RAST.CDS.56_mRNA and bin28.fa_assembly.RAST.CDS.699_mRNA and bin28.fa_assembly.RAST.CDS.722 and bin28.fa_assembly.RAST.CDS.893 and bin28.fa_assembly.RAST.CDS.130 and bin28.fa_assembly.RAST.CDS.1132_mRNA and bin28.fa_assembly.RAST.CDS.258_mRNA and bin28.fa_assembly.RAST.CDS.1213_mRNA and bin28.fa_assembly.RAST.CDS.218_mRNA and bin28.fa_assembly.RAST.CDS.1130_mRNA and bin28.fa_assembly.RAST.CDS.917 and bin28.fa_assembly.RAST.CDS.259 and bin28.fa_assembly.RAST.CDS.1024 and bin28.fa_assembly.RAST.CDS.1126 and bin28.fa_assembly.RAST.CDS.186_mRNA and bin28.fa_assembly.RAST.CDS.257_mRNA and bin28.fa_assembly.RAST.CDS.628 and bin28.fa_assembly.RAST.CDS.1212 and bin28.fa_assembly.RAST.CDS.245_mRNA and bin28.fa_assembly.RAST.CDS.1131 and bin28.fa_assembly.RAST.CDS.1126_mRNA and bin28.fa_assembly.RAST.CDS.914 and bin28.fa_assembly.RAST.CDS.1128 and bin28.fa_assembly.RAST.CDS.258 and bin28.fa_assembly.RAST.CDS.555 and bin28.fa_assembly.RAST.CDS.1260 and bin28.fa_assembly.RAST.CDS.200_mRNA and bin28.fa_assembly.RAST.CDS.214_mRNA and bin28.fa_assembly.RAST.CDS.57 and bin28.fa_assembly.RAST.CDS.259_mRNA and bin28.fa_assembly.RAST.CDS.446_mRNA and bin28.fa_assembly.RAST.CDS.1213 and bin28.fa_assembly.RAST.CDS.913_mRNA and bin28.fa_assembly.RAST.CDS.520_mRNA and bin28.fa_assembly.RAST.CDS.446 and bin28.fa_assembly.RAST.CDS.1165_mRNA and bin28.fa_assembly.RAST.CDS.56 and bin28.fa_assembly.RAST.CDS.390 and bin28.fa_assembly.RAST.CDS.124 and bin28.fa_assembly.RAST.CDS.927_mRNA and bin28.fa_assembly.RAST.CDS.1127_mRNA and bin28.fa_assembly.RAST.CDS.124_mRNA and bin28.fa_assembly.RAST.CDS.214 and bin28.fa_assembly.RAST.CDS.555_mRNA and bin28.fa_assembly.RAST.CDS.1294_mRNA and bin28.fa_assembly.RAST.CDS.891_mRNA and bin28.fa_assembly.RAST.CDS.917_mRNA and bin28.fa_assembly.RAST.CDS.875 and bin28.fa_assembly.RAST.CDS.57_mRNA and bin28.fa_assembly.RAST.CDS.1212_mRNA and bin28.fa_assembly.RAST.CDS.289 and bin28.fa_assembly.RAST.CDS.1133 and bin28.fa_assembly.RAST.CDS.382 and bin28.fa_assembly.RAST.CDS.188 and bin28.fa_assembly.RAST.CDS.1125 and bin28.fa_assembly.RAST.CDS.893_mRNA and bin28.fa_assembly.RAST.CDS.1294 and bin28.fa_assembly.RAST.CDS.913 and bin28.fa_assembly.RAST.CDS.891 and bin28.fa_assembly.RAST.CDS.741 and bin28.fa_assembly.RAST.CDS.187 and bin28.fa_assembly.RAST.CDS.381 and bin28.fa_assembly.RAST.CDS.55 and bin28.fa_assembly.RAST.CDS.260_mRNA and bin28.fa_assembly.RAST.CDS.740 and bin28.fa_assembly.RAST.CDS.260 and bin28.fa_assembly.RAST.CDS.188_mRNA and bin28.fa_assembly.RAST.CDS.1165 and bin28.fa_assembly.RAST.CDS.740_mRNA and bin28.fa_assembly.RAST.CDS.912_mRNA and bin28.fa_assembly.RAST.CDS.912 and bin28.fa_assembly.RAST.CDS.131 and bin28.fa_assembly.RAST.CDS.915_mRNA and bin28.fa_assembly.RAST.CDS.521 and bin28.fa_assembly.RAST.CDS.1164 and bin28.fa_assembly.RAST.CDS.1259 and bin28.fa_assembly.RAST.CDS.911 and bin28.fa_assembly.RAST.CDS.132_mRNA and bin28.fa_assembly.RAST.CDS.927 and bin28.fa_assembly.RAST.CDS.219_mRNA and bin28.fa_assembly.RAST.CDS.382_mRNA and bin28.fa_assembly.RAST.CDS.1024_mRNA and bin28.fa_assembly.RAST.CDS.261_mRNA and bin28.fa_assembly.RAST.CDS.916_mRNA and bin28.fa_assembly.RAST.CDS.1164_mRNA and bin28.fa_assembly.RAST.CDS.200 and bin28.fa_assembly.RAST.CDS.1097_mRNA and bin28.fa_assembly.RAST.CDS.699 and bin28.fa_assembly.RAST.CDS.187_mRNA and bin28.fa_assembly.RAST.CDS.911_mRNA and bin28.fa_assembly.RAST.CDS.245

9. GramNegativeBiomass
   0.0121667 DNA + 0.544167 Protein + 0.191167 mRNA + 0.00160004 CoA + 0.00160004 ACP + 0.00160004 NAD + 0.00160004 NADP + 0.00160004 K+ + 0.00160004 Mg + 0.00160004 fe3 + 0.00160004 Ca2+ + 0.00160004 Cl- + 0.00160004 Co2+ + 0.00160004 Cu2+ + 0.00160004 FAD + 0.00160004 Fe2+ + 0.00160004 Mn2+ + 0.00160004 Sulfate + 0.00160004 Zn2+ + 0.00160004 Pyridoxal phosphate + 0.00160004 Riboflavin + 0.00160004 S-Adenosyl-L-methionine + 0.00160004 10-Formyltetrahydrofolate + 0.00160004 Tetrahydrofolate + 0.00160004 5-Methyltetrahydrofolate + 0.00160004 GSH + 0.00160004 Heme + 0.00160004 Siroheme + 0.00160004 Spermidine + 0.00160004 Putrescine + 0.00160004 TPP + 0.00160004 Ubiquinone-8 + 0.00160004 2-Demethylmenaquinone 8 + 0.00160004 Menaquinone 8 + 0.00160004 Calomide + 0.0248035 Stearoylcardiolipin (B. subtilis) + 0.0248035 Phosphatidylglycerol dioctadecanoyl + 0.0248035 phosphatidylethanolamine dioctadecanoyl + 0.0320793 Lauroyl-KDO2-lipid IV(A) + 0.0320793 Bactoprenyl diphosphate + 0.0320793 Peptidoglycan polymer (n subunits) + 40 ATP + 40 H2O -> 0.00160004 apo-ACP + 39.9984 Phosphate + 0.00160004 Dimethylbenzimidazole + 0.00160004 Cobinamide + 0.0320793 Peptidoglycan polymer (n-1 subunits) + 40 ADP + 40 H+ + Biomass  (cytosol)

10. Peptidoglycan subunit synthesis
   Undecaprenyl-diphospho-N-acetylmuramoyl--N-acetylglucosamine-L-ala-D-glu-meso-2-6-diaminopimeloyl-D-ala-D-ala + Peptidoglycan polymer (n-1 subunits) <-> Bactoprenyl diphosphate + Peptidoglycan polymer (n subunits)  (cytosol)
   Genes: bin28.fa_assembly.RAST.CDS.345

11. Gly-Leu aminopeptidase, EC 3.4.11.2
   H2O + Gly-Leu <-> Glycine + L-Leucine  (cytosol)
   Genes: (bin28.fa_assembly.RAST.CDS.135_mRNA and bin28.fa_assembly.RAST.CDS.135) or (bin28.fa_assembly.RAST.CDS.931_mRNA and bin28.fa_assembly.RAST.CDS.931) or (bin28.fa_assembly.RAST.CDS.606_mRNA and bin28.fa_assembly.RAST.CDS.606)

12. aminopeptidase, EC 3.4.13.18
   H2O + Gly-Met <-> Glycine + L-Methionine  (cytosol)
   Genes: (bin28.fa_assembly.RAST.CDS.135_mRNA and bin28.fa_assembly.RAST.CDS.135) or (bin28.fa_assembly.RAST.CDS.931_mRNA and bin28.fa_assembly.RAST.CDS.931) or (bin28.fa_assembly.RAST.CDS.606_mRNA and bin28.fa_assembly.RAST.CDS.606)

13. methionyl aminopeptidase
   H2O + gly-asn-L <-> Glycine + L-Asparagine  (cytosol)
   Genes: (bin28.fa_assembly.RAST.CDS.135_mRNA and bin28.fa_assembly.RAST.CDS.135) or (bin28.fa_assembly.RAST.CDS.931_mRNA and bin28.fa_assembly.RAST.CDS.931) or (bin28.fa_assembly.RAST.CDS.606_mRNA and bin28.fa_assembly.RAST.CDS.606)

14. methionyl aminopeptidase
   H2O + H+ + met-L-ala-L <-> L-Alanine + L-Methionine  (cytosol)
   Genes: (bin28.fa_assembly.RAST.CDS.135_mRNA and bin28.fa_assembly.RAST.CDS.135) or (bin28.fa_assembly.RAST.CDS.931_mRNA and bin28.fa_assembly.RAST.CDS.931) or (bin28.fa_assembly.RAST.CDS.606_mRNA and bin28.fa_assembly.RAST.CDS.606)

15. methionyl aminopeptidase
   H2O + ala-L-Thr-L <-> L-Alanine + L-Threonine  (cytosol)
   Genes: (bin28.fa_assembly.RAST.CDS.135_mRNA and bin28.fa_assembly.RAST.CDS.135) or (bin28.fa_assembly.RAST.CDS.931_mRNA and bin28.fa_assembly.RAST.CDS.931) or (bin28.fa_assembly.RAST.CDS.606_mRNA and bin28.fa_assembly.RAST.CDS.606)

16. aminopeptidase, EC 3.4.13.18
   H2O + Ala-Gln <-> L-Alanine + L-Glutamine  (cytosol)
   Genes: (bin28.fa_assembly.RAST.CDS.931_mRNA and bin28.fa_assembly.RAST.CDS.931) or (bin28.fa_assembly.RAST.CDS.606_mRNA and bin28.fa_assembly.RAST.CDS.606)

17. methionyl aminopeptidase
   H2O + ala-L-glu-L <-> L-Glutamate + L-Alanine  (cytosol)
   Genes: (bin28.fa_assembly.RAST.CDS.135_mRNA and bin28.fa_assembly.RAST.CDS.135) or (bin28.fa_assembly.RAST.CDS.931_mRNA and bin28.fa_assembly.RAST.CDS.931) or (bin28.fa_assembly.RAST.CDS.606_mRNA and bin28.fa_assembly.RAST.CDS.606)

18. aminopeptidase, EC 3.4.13.18
   H2O + ala-L-asp-L <-> L-Alanine + L-Aspartate  (cytosol)
   Genes: (bin28.fa_assembly.RAST.CDS.135_mRNA and bin28.fa_assembly.RAST.CDS.135) or (bin28.fa_assembly.RAST.CDS.931_mRNA and bin28.fa_assembly.RAST.CDS.931) or (bin28.fa_assembly.RAST.CDS.606_mRNA and bin28.fa_assembly.RAST.CDS.606)

19. aminopeptidase, EC 3.4.13.18
   H2O + Ala-His <-> L-Alanine + L-Histidine  (cytosol)
   Genes: (bin28.fa_assembly.RAST.CDS.135_mRNA and bin28.fa_assembly.RAST.CDS.135) or (bin28.fa_assembly.RAST.CDS.931_mRNA and bin28.fa_assembly.RAST.CDS.931) or (bin28.fa_assembly.RAST.CDS.606_mRNA and bin28.fa_assembly.RAST.CDS.606)

20. 13-methyl-3-oxo-tetra-decanoyl-ACP:NADP+ oxidoreductase, EC 1.1.1.0
   NADPH + H+ + 13-methyl-3-oxo-tetra-decanoyl-ACP <-> NADP + 13-methyl-3-hydroxy-tetra-decanoyl-ACP  (cytosol)
   Genes: bin28.fa_assembly.RAST.CDS.451_mRNA and bin28.fa_assembly.RAST.CDS.451 and bin28.fa_assembly.RAST.CDS.194_mRNA and bin28.fa_assembly.RAST.CDS.194

21. 8-methyl-3-oxo-nonanoyl-ACP:NADP+ oxidoreductase, EC 1.1.1.0
   NADPH + H+ + 8-methyl-3-oxo-nonanoyl-ACP <-> NADP + 8-methyl-3-hydroxy-nonanoyl-ACP  (cytosol)
   Genes: bin28.fa_assembly.RAST.CDS.451_mRNA and bin28.fa_assembly.RAST.CDS.451 and bin28.fa_assembly.RAST.CDS.194_mRNA and bin28.fa_assembly.RAST.CDS.194

22. methionyl aminopeptidase
   H2O + gly-pro-L -> Glycine + L-Proline  (cytosol)
   Genes: (bin28.fa_assembly.RAST.CDS.135_mRNA and bin28.fa_assembly.RAST.CDS.135) or (bin28.fa_assembly.RAST.CDS.931_mRNA and bin28.fa_assembly.RAST.CDS.931) or (bin28.fa_assembly.RAST.CDS.606_mRNA and bin28.fa_assembly.RAST.CDS.606)

23. FACOAL150(anteiso), EC 6.2.1.3
   ATP + CoA + fa4 -> PPi + AMP + fa4coa  (cytosol)
   Genes: bin28.fa_assembly.RAST.CDS.452 and bin28.fa_assembly.RAST.CDS.887 and bin28.fa_assembly.RAST.CDS.887_mRNA and bin28.fa_assembly.RAST.CDS.452_mRNA

24. 3-Hydroxyoctodecanoyl-ACP:NADP+ oxidoreductase, EC 1.1.1.0
   NADPH + H+ + 3-Oxooctodecanoyl-ACP <-> NADP + 3-Hydroxyoctodecanoyl-ACP  (cytosol)
   Genes: bin28.fa_assembly.RAST.CDS.451_mRNA and bin28.fa_assembly.RAST.CDS.451 and bin28.fa_assembly.RAST.CDS.194_mRNA and bin28.fa_assembly.RAST.CDS.194

25. trans-Octodec-2-enoyl-ACP hydro-lyase, EC 4.2.1.0
   3-Hydroxyoctodecanoyl-ACP <-> H2O + trans-Octodec-2-enoyl-ACP  (cytosol)
   Genes: bin28.fa_assembly.RAST.CDS.316_mRNA and bin28.fa_assembly.RAST.CDS.316

26. anteisopentadecanoyl-CDPdiacylglycerol:sn-glycerol-3-phosphate 3-phosphatidyltransferase, EC 2.7.8.5
   Glycerol-3-phosphate + CDP-1,2-dianteisopentadecanoylglycerol <-> CMP + Dianteisopentadecanoylphosphatidylglycerophosphate  (cytosol)
   Genes: bin28.fa_assembly.RAST.CDS.76_mRNA and bin28.fa_assembly.RAST.CDS.76

27. 4-methyl-3-oxo-pentanoyl-ACP:NADP+ oxidoreductase, EC 1.1.1.0
   NADPH + H+ + 4-methyl-3-oxo-pentanoyl-ACP <-> NADP + 4-methyl-3-hydroxy-pentanoyl-ACP  (cytosol)
   Genes: bin28.fa_assembly.RAST.CDS.451_mRNA and bin28.fa_assembly.RAST.CDS.451 and bin28.fa_assembly.RAST.CDS.194_mRNA and bin28.fa_assembly.RAST.CDS.194

28. 10-methyl-3-oxo-undecanoyl-ACP:NADP+ oxidoreductase, EC 1.1.1.0
   NADPH + H+ + 10-methyl-3-oxo-undecanoyl-ACP <-> NADP + 10-methyl-3-hydroxy-undecanoyl-ACP  (cytosol)
   Genes: bin28.fa_assembly.RAST.CDS.451_mRNA and bin28.fa_assembly.RAST.CDS.451 and bin28.fa_assembly.RAST.CDS.194_mRNA and bin28.fa_assembly.RAST.CDS.194

29. 5-methyl-3-oxo-hexanoyl-ACP:NADP+ oxidoreductase, EC 1.1.1.0
   NADPH + H+ + 5-methyl-3-oxo-hexanoyl-ACP <-> NADP + 5-methyl-3-hydroxy-hexanoyl-ACP  (cytosol)
   Genes: bin28.fa_assembly.RAST.CDS.451_mRNA and bin28.fa_assembly.RAST.CDS.451 and bin28.fa_assembly.RAST.CDS.194_mRNA and bin28.fa_assembly.RAST.CDS.194

30. 5-methyl-3-hydroxy-hexanoyl-ACP hydro-lyase, EC 4.2.1.0
   5-methyl-3-hydroxy-hexanoyl-ACP <-> H2O + 5-methyl-trans-hex-2-enoyl-ACP  (cytosol)
   Genes: bin28.fa_assembly.RAST.CDS.316_mRNA and bin28.fa_assembly.RAST.CDS.316

31. Acetyl-CoA:carbon-dioxide ligase (ADP-forming), EC 6.4.1.2
   Acetyl-CoA + Carboxybiotin-carboxyl-carrier protein -> Malonyl-CoA + Holo-[carboxylase]  (cytosol)
   Genes: bin28.fa_assembly.RAST.CDS.351 and bin28.fa_assembly.RAST.CDS.827 and bin28.fa_assembly.RAST.CDS.827_mRNA

32. isohexadecanoyl-CDPdiacylglycerol:sn-glycerol-3-phosphate 3-phosphatidyltransferase, EC 2.7.8.5
   Glycerol-3-phosphate + CDP-1,2-diisohexadecanoylglycerol <-> CMP + Diisohexadecanoylphosphatidylglycerophosphate  (cytosol)
   Genes: bin28.fa_assembly.RAST.CDS.76_mRNA and bin28.fa_assembly.RAST.CDS.76

33. 7-methyl-3-oxo-octanoyl-ACP:NADP+ oxidoreductase, EC 1.1.1.0
   NADPH + H+ + 7-methyl-3-oxo-octanoyl-ACP <-> NADP + 7-methyl-3-hydroxy-octanoyl-ACP  (cytosol)
   Genes: bin28.fa_assembly.RAST.CDS.451_mRNA and bin28.fa_assembly.RAST.CDS.451 and bin28.fa_assembly.RAST.CDS.194_mRNA and bin28.fa_assembly.RAST.CDS.194

34. 7-methyl-3-hydroxy-octanoyl-ACP hydro-lyase, EC 4.2.1.0
   7-methyl-3-hydroxy-octanoyl-ACP <-> H2O + 7-methyl-trans-oct-2-enoyl-ACP  (cytosol)
   Genes: bin28.fa_assembly.RAST.CDS.316_mRNA and bin28.fa_assembly.RAST.CDS.316

35. aldehyde dehydrogenase (aminoacetaldehyde, NAD)
   H2O + NAD + Aminoacetaldehyde -> NADH + Glycine + 2 H+  (cytosol)
   Genes: bin28.fa_assembly.RAST.CDS.312_mRNA and bin28.fa_assembly.RAST.CDS.99_mRNA and bin28.fa_assembly.RAST.CDS.313_mRNA and bin28.fa_assembly.RAST.CDS.99 and bin28.fa_assembly.RAST.CDS.313 and bin28.fa_assembly.RAST.CDS.312

36. aminopeptidase, EC 3.4.13.18
   H2O + Ala-Leu -> L-Alanine + L-Leucine  (cytosol)
   Genes: (bin28.fa_assembly.RAST.CDS.135_mRNA and bin28.fa_assembly.RAST.CDS.135) or (bin28.fa_assembly.RAST.CDS.931_mRNA and bin28.fa_assembly.RAST.CDS.931) or (bin28.fa_assembly.RAST.CDS.606_mRNA and bin28.fa_assembly.RAST.CDS.606)

37. acetyl-phosphate ammonia:thioredoxin disulfide oxidoreductase(glycine-forming), EC 1.21.4.2
   H2O + NH3 + Acetylphosphate + trdox -> Phosphate + Glycine + H+ + trdrd  (cytosol)
   Genes: bin28.fa_assembly.RAST.CDS.411 and bin28.fa_assembly.RAST.CDS.410 and bin28.fa_assembly.RAST.CDS.409

38. FACOAL170(anteiso), EC 6.2.1.3
   ATP + CoA + fa12 -> PPi + AMP + fa12coa  (cytosol)
   Genes: bin28.fa_assembly.RAST.CDS.452 and bin28.fa_assembly.RAST.CDS.887 and bin28.fa_assembly.RAST.CDS.887_mRNA and bin28.fa_assembly.RAST.CDS.452_mRNA

39. 14-methyl-3-oxo-pentadecanoyl-ACP:NADP+ oxidoreductase, EC 1.1.1.0
   NADPH + H+ + 14-methyl-3-oxo-pentadecanoyl-ACP <-> NADP + 14-methyl-3-hydroxy-pentadecanoyl-ACP  (cytosol)
   Genes: bin28.fa_assembly.RAST.CDS.451_mRNA and bin28.fa_assembly.RAST.CDS.451 and bin28.fa_assembly.RAST.CDS.194_mRNA and bin28.fa_assembly.RAST.CDS.194

40. 6-methyl-3-oxo-octanoyl-ACP:NADP+ oxidoreductase, EC 1.1.1.0
   NADPH + H+ + 6-methyl-3-oxo-octanoyl-ACP <-> NADP + 6-methyl-3-hydroxy-octanoyl-ACP  (cytosol)
   Genes: bin28.fa_assembly.RAST.CDS.451_mRNA and bin28.fa_assembly.RAST.CDS.451 and bin28.fa_assembly.RAST.CDS.194_mRNA and bin28.fa_assembly.RAST.CDS.194

41. 12-methyl-3-oxo-tetra-decanoyl-ACP:NADP+ oxidoreductase, EC 1.1.1.0
   NADPH + H+ + 12-methyl-3-oxo-tetra-decanoyl-ACP <-> NADP + 12-methyl-3-hydroxy-tetra-decanoyl-ACP  (cytosol)
   Genes: bin28.fa_assembly.RAST.CDS.451_mRNA and bin28.fa_assembly.RAST.CDS.451 and bin28.fa_assembly.RAST.CDS.194_mRNA and bin28.fa_assembly.RAST.CDS.194

42. 14-methyl-3-oxo-hexa-decanoyl-ACP:NADP+ oxidoreductase, EC 1.1.1.0
   NADPH + H+ + 14-methyl-3-oxo-hexa-decanoyl-ACP <-> NADP + 14-methyl-3-hydroxy-hexa-decanoyl-ACP  (cytosol)
   Genes: bin28.fa_assembly.RAST.CDS.451_mRNA and bin28.fa_assembly.RAST.CDS.451 and bin28.fa_assembly.RAST.CDS.194_mRNA and bin28.fa_assembly.RAST.CDS.194

43. 14-methyl-3-hydroxy-hexa-decanoyl-ACP hydro-lyase, EC 4.2.1.0
   14-methyl-3-hydroxy-hexa-decanoyl-ACP <-> H2O + 14-methyl-trans-hexa-dec-2-enoyl-ACP  (cytosol)
   Genes: bin28.fa_assembly.RAST.CDS.316_mRNA and bin28.fa_assembly.RAST.CDS.316

44. 11-methyl-3-oxo-dodecanoyl-ACP:NADP+ oxidoreductase, EC 1.1.1.0
   NADPH + H+ + 11-methyl-3-oxo-dodecanoyl-ACP <-> NADP + 11-methyl-3-hydroxy-dodecanoyl-ACP  (cytosol)
   Genes: bin28.fa_assembly.RAST.CDS.451_mRNA and bin28.fa_assembly.RAST.CDS.451 and bin28.fa_assembly.RAST.CDS.194_mRNA and bin28.fa_assembly.RAST.CDS.194

45. 11-methyl-3-hydroxy-dodecanoyl-ACP hydro-lyase, EC 4.2.1.0
   11-methyl-3-hydroxy-dodecanoyl-ACP <-> H2O + 11-methyl-trans-dodec-2-enoyl-ACP  (cytosol)
   Genes: bin28.fa_assembly.RAST.CDS.316_mRNA and bin28.fa_assembly.RAST.CDS.316

46. 15-methyl-3-oxo-hexa-decanoyl-ACP:NADP+ oxidoreductase, EC 1.1.1.0
   NADPH + H+ + 15-methyl-3-oxo-hexa-decanoyl-ACP <-> NADP + 15-methyl-3-hydroxy-hexa-decanoyl-ACP  (cytosol)
   Genes: bin28.fa_assembly.RAST.CDS.451_mRNA and bin28.fa_assembly.RAST.CDS.451 and bin28.fa_assembly.RAST.CDS.194_mRNA and bin28.fa_assembly.RAST.CDS.194

47. 15-methyl-3-hydroxy-hexa-decanoyl-ACP hydro-lyase, EC 4.2.1.0
   15-methyl-3-hydroxy-hexa-decanoyl-ACP <-> H2O + 15-methyl-trans-hexa-dec-2-enoyl-ACP  (cytosol)
   Genes: bin28.fa_assembly.RAST.CDS.316_mRNA and bin28.fa_assembly.RAST.CDS.316

48. 9-methyl-3-oxo-decanoyl-ACP:NADP+ oxidoreductase, EC 1.1.1.0
   NADPH + H+ + 9-methyl-3-oxo-decanoyl-ACP <-> NADP + 9-methyl-3-hydroxy-decanoyl-ACP  (cytosol)
   Genes: bin28.fa_assembly.RAST.CDS.451_mRNA and bin28.fa_assembly.RAST.CDS.451 and bin28.fa_assembly.RAST.CDS.194_mRNA and bin28.fa_assembly.RAST.CDS.194

49. FACOAL140(ISO), EC 6.2.1.3
   ATP + CoA + fa1 -> PPi + AMP + fa1coa  (cytosol)
   Genes: bin28.fa_assembly.RAST.CDS.452 and bin28.fa_assembly.RAST.CDS.887 and bin28.fa_assembly.RAST.CDS.887_mRNA and bin28.fa_assembly.RAST.CDS.452_mRNA

50. beta-glucosidase (methyl-alpha-D-glucoside), EC 3.2.1.21
   H2O + alpha-Methyl-D-glucoside <-> D-Glucose + Methanol  (cytosol)
   Genes: bin28.fa_assembly.RAST.CDS.974_mRNA and bin28.fa_assembly.RAST.CDS.974

51. beta-glucosidase, EC 3.2.1.21
   H2O + beta-Methylglucoside <-> D-Glucose + Methanol  (cytosol)
   Genes: bin28.fa_assembly.RAST.CDS.974_mRNA and bin28.fa_assembly.RAST.CDS.974

52. FACOAL170(ISO), EC 6.2.1.3
   ATP + CoA + fa11 -> PPi + AMP + fa11coa  (cytosol)
   Genes: bin28.fa_assembly.RAST.CDS.452 and bin28.fa_assembly.RAST.CDS.887 and bin28.fa_assembly.RAST.CDS.887_mRNA and bin28.fa_assembly.RAST.CDS.452_mRNA

53. FACOAL150(ISO), EC 6.2.1.3
   ATP + CoA + fa3 -> PPi + AMP + fa3coa  (cytosol)
   Genes: bin28.fa_assembly.RAST.CDS.452 and bin28.fa_assembly.RAST.CDS.887 and bin28.fa_assembly.RAST.CDS.887_mRNA and bin28.fa_assembly.RAST.CDS.452_mRNA

54. anteisoheptadecanoyl-CDPdiacylglycerol:sn-glycerol-3-phosphate 3-phosphatidyltransferase, EC 2.7.8.5
   Glycerol-3-phosphate + CDP-1,2-dianteisoheptadecanoylglycerol <-> CMP + Dianteisoheptadecanoylphosphatidylglycerophosphate  (cytosol)
   Genes: bin28.fa_assembly.RAST.CDS.76_mRNA and bin28.fa_assembly.RAST.CDS.76

55. 3-(indol-3-yl)pyruvate:ferredoxin oxidoreductase (decarboxylating,CoA-indole-acetylating), EC 1.2.7.8
   CoA + Indolepyruvate + Oxidizedferredoxin <-> CO2 + S-2-(Indol-3-yl)acetyl-CoA + Reducedferredoxin  (cytosol)
   Genes: bin28.fa_assembly.RAST.CDS.982 and bin28.fa_assembly.RAST.CDS.981_mRNA and bin28.fa_assembly.RAST.CDS.981 and bin28.fa_assembly.RAST.CDS.982_mRNA

56. isoheptadecanoyl-CDPdiacylglycerol:sn-glycerol-3-phosphate 3-phosphatidyltransferase, EC 2.7.8.5
   Glycerol-3-phosphate + CDP-1,2-diisoheptadecanoylglycerol <-> CMP + Diisoheptadecanoylphosphatidylglycerophosphate  (cytosol)
   Genes: bin28.fa_assembly.RAST.CDS.76_mRNA and bin28.fa_assembly.RAST.CDS.76

57. 6-methyl-3-oxo-heptanoyl-ACP:NADP+ oxidoreductase, EC 1.1.1.0
   NADPH + H+ + 6-methyl-3-oxo-heptanoyl-ACP <-> NADP + 6-methyl-3-hydroxy-heptanoyl-ACP  (cytosol)
   Genes: bin28.fa_assembly.RAST.CDS.451_mRNA and bin28.fa_assembly.RAST.CDS.451 and bin28.fa_assembly.RAST.CDS.194_mRNA and bin28.fa_assembly.RAST.CDS.194

58. mRNA synthesis
   0.524496 ATP + 0.644609 GTP + 0.400378 CTP + 0.432409 UTP -> mRNA + 2.00189 PPi  (cytosol)
   Genes: bin28.fa_assembly.RAST.CDS.627 and bin28.fa_assembly.RAST.CDS.892_mRNA and bin28.fa_assembly.RAST.CDS.377_mRNA and bin28.fa_assembly.RAST.CDS.627_mRNA and bin28.fa_assembly.RAST.CDS.377 and bin28.fa_assembly.RAST.CDS.659_mRNA and bin28.fa_assembly.RAST.CDS.660_mRNA and bin28.fa_assembly.RAST.CDS.637 and bin28.fa_assembly.RAST.CDS.1009 and bin28.fa_assembly.RAST.CDS.892 and bin28.fa_assembly.RAST.CDS.659 and bin28.fa_assembly.RAST.CDS.1009_mRNA and bin28.fa_assembly.RAST.CDS.637_mRNA and bin28.fa_assembly.RAST.CDS.660

59. 8-methyl-3-oxo-decanoyl-ACP:NADP+ oxidoreductase, EC 1.1.1.0
   NADPH + H+ + 8-methyl-3-oxo-decanoyl-ACP <-> NADP + 8-methyl-3-hydroxy-decanoyl-ACP  (cytosol)
   Genes: bin28.fa_assembly.RAST.CDS.451_mRNA and bin28.fa_assembly.RAST.CDS.451 and bin28.fa_assembly.RAST.CDS.194_mRNA and bin28.fa_assembly.RAST.CDS.194

60. 4-methyl-3-oxo-hexanoyl-ACP:NADP+ oxidoreductase, EC 1.1.1.0
   NADPH + H+ + 4-methyl-3-oxo-hexanoyl-ACP <-> NADP + 4-methyl-3-hydroxy-hexanoyl-ACP  (cytosol)
   Genes: bin28.fa_assembly.RAST.CDS.451_mRNA and bin28.fa_assembly.RAST.CDS.451 and bin28.fa_assembly.RAST.CDS.194_mRNA and bin28.fa_assembly.RAST.CDS.194

61. 4-methyl-3-hydroxy-hexanoyl-ACP hydro-lyase, EC 4.2.1.0
   4-methyl-3-hydroxy-hexanoyl-ACP <-> H2O + 4-methyl-trans-hex-2-enoyl-ACP  (cytosol)
   Genes: bin28.fa_assembly.RAST.CDS.316_mRNA and bin28.fa_assembly.RAST.CDS.316

62. Cystathionine L-homocysteine-lyase (deaminating), EC 4.4.1.8
   H2O + Cystathionine -> NH3 + Pyruvate + Homocysteine  (cytosol)
   Genes: bin28.fa_assembly.RAST.CDS.104_mRNA and bin28.fa_assembly.RAST.CDS.104

63. isotetradecanoyl-CDPdiacylglycerol:sn-glycerol-3-phosphate 3-phosphatidyltransferase, EC 2.7.8.5
   Glycerol-3-phosphate + CDP-1,2-diisotetradecanoylglycerol <-> CMP + Diisotetradecanoylphosphatidylglycerophosphate  (cytosol)
   Genes: bin28.fa_assembly.RAST.CDS.76_mRNA and bin28.fa_assembly.RAST.CDS.76

64. 10-methyl-3-oxo-dodecanoyl-ACP:NADP+ oxidoreductase, EC 1.1.1.0
   NADPH + H+ + 10-methyl-3-oxo-dodecanoyl-ACP <-> NADP + 10-methyl-3-hydroxy-dodecanoyl-ACP  (cytosol)
   Genes: bin28.fa_assembly.RAST.CDS.451_mRNA and bin28.fa_assembly.RAST.CDS.451 and bin28.fa_assembly.RAST.CDS.194_mRNA and bin28.fa_assembly.RAST.CDS.194

65. 10-methyl-3-hydroxy-dodecanoyl-ACP hydro-lyase, EC 4.2.1.0
   10-methyl-3-hydroxy-dodecanoyl-ACP <-> H2O + 10-methyl-trans-dodec-2-enoyl-ACP  (cytosol)
   Genes: bin28.fa_assembly.RAST.CDS.316_mRNA and bin28.fa_assembly.RAST.CDS.316

66. 12-methyl-3-oxo-tridecanoyl-ACP:NADP+ oxidoreductase, EC 1.1.1.0
   NADPH + H+ + 12-methyl-3-oxo-tridecanoyl-ACP <-> NADP + 12-methyl-3-hydroxy-tridecanoyl-ACP  (cytosol)
   Genes: bin28.fa_assembly.RAST.CDS.451_mRNA and bin28.fa_assembly.RAST.CDS.451 and bin28.fa_assembly.RAST.CDS.194_mRNA and bin28.fa_assembly.RAST.CDS.194

67. rxn04132
   H2O + 5-Hydroxyisourate -> CO2 + H+ + (R)-Allantoin  (cytosol)

68. rxn04133
   H2O + 5-Hydroxyisourate -> CO2 + H+ + Allantoin  (cytosol)

69. RXN-13329
   NH3 + Glyoxalate -> H2O + Iminoglycine  (cytosol)

70. [Acyl-carrier-protein] acetyltransferase
   Myristoyl-CoA + ACP -> Myristoyl-ACP + CoA  (cytosol)

71. Myristoyl-[acyl-carrier protein] synthase
   NAD + Myristoyl-ACP -> Tetradecenoyl-ACP + NADH + 2 H+  (cytosol)

72. (3R)-3-Hydroxypalmitoyl-[acyl-carrier-protein] hydro-lyase
   H2O + Tetradecenoyl-ACP -> HMA  (cytosol)

73. rxn12008, EC 2.5.1.-
   all-trans-Heptaprenyl diphosphate + Isopentenyldiphosphate -> Farnesylfarnesylgeraniol + PPi + H+  (cytosol)

74. stearoyl-cardiolipin synthase
   2 Phosphatidylglycerol dioctadecanoyl -> Glycerol + Stearoylcardiolipin (B. subtilis)  (cytosol)

75. NAD kinase (dCTP), EC 2.7.1.23
   NADP + H+ + dCDP -> NAD + dCTP  (cytosol)

76. DNA synthesis
   0.516638 dATP + 0.516638 dGTP + 0.516638 dCTP + 0.516638 TTP -> DNA + 2.06655 PPi  (cytosol)
   Genes: bin28.fa_assembly.RAST.CDS.384_mRNA and bin28.fa_assembly.RAST.CDS.123 and bin28.fa_assembly.RAST.CDS.882 and bin28.fa_assembly.RAST.CDS.852 and bin28.fa_assembly.RAST.CDS.777 and bin28.fa_assembly.RAST.CDS.1033 and bin28.fa_assembly.RAST.CDS.1032_mRNA and bin28.fa_assembly.RAST.CDS.384 and bin28.fa_assembly.RAST.CDS.1205 and bin28.fa_assembly.RAST.CDS.1033_mRNA and bin28.fa_assembly.RAST.CDS.848_mRNA and bin28.fa_assembly.RAST.CDS.777_mRNA and bin28.fa_assembly.RAST.CDS.1032 and bin28.fa_assembly.RAST.CDS.1222_mRNA and bin28.fa_assembly.RAST.CDS.882_mRNA and bin28.fa_assembly.RAST.CDS.78 and bin28.fa_assembly.RAST.CDS.1222 and bin28.fa_assembly.RAST.CDS.1029 and bin28.fa_assembly.RAST.CDS.1123 and bin28.fa_assembly.RAST.CDS.1029_mRNA and bin28.fa_assembly.RAST.CDS.963 and bin28.fa_assembly.RAST.CDS.78_mRNA and bin28.fa_assembly.RAST.CDS.847_mRNA and bin28.fa_assembly.RAST.CDS.880_mRNA and bin28.fa_assembly.RAST.CDS.1010 and bin28.fa_assembly.RAST.CDS.123_mRNA and bin28.fa_assembly.RAST.CDS.848 and bin28.fa_assembly.RAST.CDS.847 and bin28.fa_assembly.RAST.CDS.963_mRNA and bin28.fa_assembly.RAST.CDS.880 and bin28.fa_assembly.RAST.CDS.852_mRNA and bin28.fa_assembly.RAST.CDS.1205_mRNA and bin28.fa_assembly.RAST.CDS.1010_mRNA and bin28.fa_assembly.RAST.CDS.1123_mRNA

77. Hexadecanoyl-[acyl-carrier protein]:malonyl-CoA  C-acyltransferase
   NADH + H+ + Hexadecenoyl-ACP -> Palmitoyl-ACP + NAD  (cytosol)

78. (S)-2-Aceto-2-hydroxybutanoate pyruvate-lyase (carboxylating), EC 2.2.1.6
   2-Oxobutyrate + 2-Hydroxyethyl-ThPP -> TPP + 2-Aceto-2-hydroxybutanoate  (cytosol)

Genes: bin28.fa_assembly.RAST.CDS.452, bin28.fa_assembly.RAST.CDS.887, bin28.fa_assembly.RAST.CDS.887_mRNA, bin28.fa_assembly.RAST.CDS.452_mRNA, bin28.fa_assembly.RAST.CDS.76_mRNA, bin28.fa_assembly.RAST.CDS.76, bin28.fa_assembly.RAST.CDS.135_mRNA, bin28.fa_assembly.RAST.CDS.135, bin28.fa_assembly.RAST.CDS.931_mRNA, bin28.fa_assembly.RAST.CDS.931, bin28.fa_assembly.RAST.CDS.606_mRNA, bin28.fa_assembly.RAST.CDS.606, bin28.fa_assembly.RAST.CDS.316_mRNA, bin28.fa_assembly.RAST.CDS.316, bin28.fa_assembly.RAST.CDS.451_mRNA, bin28.fa_assembly.RAST.CDS.451, bin28.fa_assembly.RAST.CDS.194_mRNA, bin28.fa_assembly.RAST.CDS.194, bin28.fa_assembly.RAST.CDS.351, bin28.fa_assembly.RAST.CDS.827, bin28.fa_assembly.RAST.CDS.827_mRNA, bin28.fa_assembly.RAST.CDS.312_mRNA, bin28.fa_assembly.RAST.CDS.99_mRNA, bin28.fa_assembly.RAST.CDS.313_mRNA, bin28.fa_assembly.RAST.CDS.99, bin28.fa_assembly.RAST.CDS.313, bin28.fa_assembly.RAST.CDS.312, bin28.fa_assembly.RAST.CDS.628_mRNA, bin28.fa_assembly.RAST.CDS.218, bin28.fa_assembly.RAST.CDS.215, bin28.fa_assembly.RAST.CDS.257, bin28.fa_assembly.RAST.CDS.1129_mRNA, bin28.fa_assembly.RAST.CDS.1127, bin28.fa_assembly.RAST.CDS.1125_mRNA, bin28.fa_assembly.RAST.CDS.621_mRNA, bin28.fa_assembly.RAST.CDS.381_mRNA, bin28.fa_assembly.RAST.CDS.277_mRNA, bin28.fa_assembly.RAST.CDS.621, bin28.fa_assembly.RAST.CDS.273_mRNA, bin28.fa_assembly.RAST.CDS.475, bin28.fa_assembly.RAST.CDS.914_mRNA, bin28.fa_assembly.RAST.CDS.445_mRNA, bin28.fa_assembly.RAST.CDS.701, bin28.fa_assembly.RAST.CDS.1132, bin28.fa_assembly.RAST.CDS.132, bin28.fa_assembly.RAST.CDS.55_mRNA, bin28.fa_assembly.RAST.CDS.261, bin28.fa_assembly.RAST.CDS.215_mRNA, bin28.fa_assembly.RAST.CDS.1129, bin28.fa_assembly.RAST.CDS.390_mRNA, bin28.fa_assembly.RAST.CDS.916, bin28.fa_assembly.RAST.CDS.131_mRNA, bin28.fa_assembly.RAST.CDS.1097, bin28.fa_assembly.RAST.CDS.741_mRNA, bin28.fa_assembly.RAST.CDS.289_mRNA, bin28.fa_assembly.RAST.CDS.1133_mRNA, bin28.fa_assembly.RAST.CDS.520, bin28.fa_assembly.RAST.CDS.521_mRNA, bin28.fa_assembly.RAST.CDS.1128_mRNA, bin28.fa_assembly.RAST.CDS.445, bin28.fa_assembly.RAST.CDS.273, bin28.fa_assembly.RAST.CDS.219, bin28.fa_assembly.RAST.CDS.701_mRNA, bin28.fa_assembly.RAST.CDS.915, bin28.fa_assembly.RAST.CDS.277, bin28.fa_assembly.RAST.CDS.1130, bin28.fa_assembly.RAST.CDS.186, bin28.fa_assembly.RAST.CDS.56_mRNA, bin28.fa_assembly.RAST.CDS.699_mRNA, bin28.fa_assembly.RAST.CDS.722, bin28.fa_assembly.RAST.CDS.893, bin28.fa_assembly.RAST.CDS.130, bin28.fa_assembly.RAST.CDS.1132_mRNA, bin28.fa_assembly.RAST.CDS.258_mRNA, bin28.fa_assembly.RAST.CDS.1213_mRNA, bin28.fa_assembly.RAST.CDS.218_mRNA, bin28.fa_assembly.RAST.CDS.1130_mRNA, bin28.fa_assembly.RAST.CDS.917, bin28.fa_assembly.RAST.CDS.259, bin28.fa_assembly.RAST.CDS.1024, bin28.fa_assembly.RAST.CDS.1126, bin28.fa_assembly.RAST.CDS.186_mRNA, bin28.fa_assembly.RAST.CDS.257_mRNA, bin28.fa_assembly.RAST.CDS.628, bin28.fa_assembly.RAST.CDS.1212, bin28.fa_assembly.RAST.CDS.245_mRNA, bin28.fa_assembly.RAST.CDS.1131, bin28.fa_assembly.RAST.CDS.1126_mRNA, bin28.fa_assembly.RAST.CDS.914, bin28.fa_assembly.RAST.CDS.1128, bin28.fa_assembly.RAST.CDS.258, bin28.fa_assembly.RAST.CDS.555, bin28.fa_assembly.RAST.CDS.1260, bin28.fa_assembly.RAST.CDS.200_mRNA, bin28.fa_assembly.RAST.CDS.214_mRNA, bin28.fa_assembly.RAST.CDS.57, bin28.fa_assembly.RAST.CDS.259_mRNA, bin28.fa_assembly.RAST.CDS.446_mRNA, bin28.fa_assembly.RAST.CDS.1213, bin28.fa_assembly.RAST.CDS.913_mRNA, bin28.fa_assembly.RAST.CDS.520_mRNA, bin28.fa_assembly.RAST.CDS.446, bin28.fa_assembly.RAST.CDS.1165_mRNA, bin28.fa_assembly.RAST.CDS.56, bin28.fa_assembly.RAST.CDS.390, bin28.fa_assembly.RAST.CDS.124, bin28.fa_assembly.RAST.CDS.927_mRNA, bin28.fa_assembly.RAST.CDS.1127_mRNA, bin28.fa_assembly.RAST.CDS.124_mRNA, bin28.fa_assembly.RAST.CDS.214, bin28.fa_assembly.RAST.CDS.555_mRNA, bin28.fa_assembly.RAST.CDS.1294_mRNA, bin28.fa_assembly.RAST.CDS.891_mRNA, bin28.fa_assembly.RAST.CDS.917_mRNA, bin28.fa_assembly.RAST.CDS.875, bin28.fa_assembly.RAST.CDS.57_mRNA, bin28.fa_assembly.RAST.CDS.1212_mRNA, bin28.fa_assembly.RAST.CDS.289, bin28.fa_assembly.RAST.CDS.1133, bin28.fa_assembly.RAST.CDS.382, bin28.fa_assembly.RAST.CDS.188, bin28.fa_assembly.RAST.CDS.1125, bin28.fa_assembly.RAST.CDS.893_mRNA, bin28.fa_assembly.RAST.CDS.1294, bin28.fa_assembly.RAST.CDS.913, bin28.fa_assembly.RAST.CDS.891, bin28.fa_assembly.RAST.CDS.741, bin28.fa_assembly.RAST.CDS.187, bin28.fa_assembly.RAST.CDS.381, bin28.fa_assembly.RAST.CDS.55, bin28.fa_assembly.RAST.CDS.260_mRNA, bin28.fa_assembly.RAST.CDS.740, bin28.fa_assembly.RAST.CDS.260, bin28.fa_assembly.RAST.CDS.188_mRNA, bin28.fa_assembly.RAST.CDS.1165, bin28.fa_assembly.RAST.CDS.740_mRNA, bin28.fa_assembly.RAST.CDS.912_mRNA, bin28.fa_assembly.RAST.CDS.912, bin28.fa_assembly.RAST.CDS.131, bin28.fa_assembly.RAST.CDS.915_mRNA, bin28.fa_assembly.RAST.CDS.521, bin28.fa_assembly.RAST.CDS.1164, bin28.fa_assembly.RAST.CDS.1259, bin28.fa_assembly.RAST.CDS.911, bin28.fa_assembly.RAST.CDS.132_mRNA, bin28.fa_assembly.RAST.CDS.927, bin28.fa_assembly.RAST.CDS.219_mRNA, bin28.fa_assembly.RAST.CDS.382_mRNA, bin28.fa_assembly.RAST.CDS.1024_mRNA, bin28.fa_assembly.RAST.CDS.261_mRNA, bin28.fa_assembly.RAST.CDS.916_mRNA, bin28.fa_assembly.RAST.CDS.1164_mRNA, bin28.fa_assembly.RAST.CDS.200, bin28.fa_assembly.RAST.CDS.1097_mRNA, bin28.fa_assembly.RAST.CDS.699, bin28.fa_assembly.RAST.CDS.187_mRNA, bin28.fa_assembly.RAST.CDS.911_mRNA, bin28.fa_assembly.RAST.CDS.245, bin28.fa_assembly.RAST.CDS.411, bin28.fa_assembly.RAST.CDS.410, bin28.fa_assembly.RAST.CDS.409, bin28.fa_assembly.RAST.CDS.384_mRNA, bin28.fa_assembly.RAST.CDS.123, bin28.fa_assembly.RAST.CDS.882, bin28.fa_assembly.RAST.CDS.852, bin28.fa_assembly.RAST.CDS.777, bin28.fa_assembly.RAST.CDS.1033, bin28.fa_assembly.RAST.CDS.1032_mRNA, bin28.fa_assembly.RAST.CDS.384, bin28.fa_assembly.RAST.CDS.1205, bin28.fa_assembly.RAST.CDS.1033_mRNA, bin28.fa_assembly.RAST.CDS.848_mRNA, bin28.fa_assembly.RAST.CDS.777_mRNA, bin28.fa_assembly.RAST.CDS.1032, bin28.fa_assembly.RAST.CDS.1222_mRNA, bin28.fa_assembly.RAST.CDS.882_mRNA, bin28.fa_assembly.RAST.CDS.78, bin28.fa_assembly.RAST.CDS.1222, bin28.fa_assembly.RAST.CDS.1029, bin28.fa_assembly.RAST.CDS.1123, bin28.fa_assembly.RAST.CDS.1029_mRNA, bin28.fa_assembly.RAST.CDS.963, bin28.fa_assembly.RAST.CDS.78_mRNA, bin28.fa_assembly.RAST.CDS.847_mRNA, bin28.fa_assembly.RAST.CDS.880_mRNA, bin28.fa_assembly.RAST.CDS.1010, bin28.fa_assembly.RAST.CDS.123_mRNA, bin28.fa_assembly.RAST.CDS.848, bin28.fa_assembly.RAST.CDS.847, bin28.fa_assembly.RAST.CDS.963_mRNA, bin28.fa_assembly.RAST.CDS.880, bin28.fa_assembly.RAST.CDS.852_mRNA, bin28.fa_assembly.RAST.CDS.1205_mRNA, bin28.fa_assembly.RAST.CDS.1010_mRNA, bin28.fa_assembly.RAST.CDS.1123_mRNA, bin28.fa_assembly.RAST.CDS.974_mRNA, bin28.fa_assembly.RAST.CDS.974, bin28.fa_assembly.RAST.CDS.982, bin28.fa_assembly.RAST.CDS.981_mRNA, bin28.fa_assembly.RAST.CDS.981, bin28.fa_assembly.RAST.CDS.982_mRNA, bin28.fa_assembly.RAST.CDS.345, bin28.fa_assembly.RAST.CDS.627, bin28.fa_assembly.RAST.CDS.892_mRNA, bin28.fa_assembly.RAST.CDS.377_mRNA, bin28.fa_assembly.RAST.CDS.627_mRNA, bin28.fa_assembly.RAST.CDS.377, bin28.fa_assembly.RAST.CDS.659_mRNA, bin28.fa_assembly.RAST.CDS.660_mRNA, bin28.fa_assembly.RAST.CDS.637, bin28.fa_assembly.RAST.CDS.1009, bin28.fa_assembly.RAST.CDS.892, bin28.fa_assembly.RAST.CDS.659, bin28.fa_assembly.RAST.CDS.1009_mRNA, bin28.fa_assembly.RAST.CDS.637_mRNA, bin28.fa_assembly.RAST.CDS.660, bin28.fa_assembly.RAST.CDS.104_mRNA, bin28.fa_assembly.RAST.CDS.104